One subsystem of AGORA 1.03 Bifidobacterium bifidum BGN4, a genome-scale metabolic model of Bifidobacterium bifidum BGN4: 13 reactions and 8 genes.

- Glyceraldehyde 3-phosphate + H+ + pyruvate => CO2 + 1-deoxy-D-xylulose 5-phosphate in the cytosol. 1-deoxy-D-xylulose 5-phosphate synthase (EC 2.2.1.7), encoded by 484020.6.peg.1333.
- 1-deoxy-D-xylulose 5-phosphate + H+ + NADPH <=> 2-C-methyl-D-erythritol 4-phosphate + NADP+ in the cytosol. 1-deoxy-D-xylulose reductoisomerase, reversible, encoded by 484020.6.peg.491.
- 2-C-methyl-D-erythritol 4-phosphate + CTP + H+ => 4-(cytidine 5-diphospho)-2-C-methyl-D-erythritol + Diphosphate in the cytosol. 2-C-methyl-D-erythritol 4-phosphate cytidylyltransferase (EC 2.7.7.60), encoded by 484020.6.peg.707 or 484020.6.peg.1618.
- 4-(cytidine 5-diphospho)-2-C-methyl-D-erythritol + ATP => 2-phospho-4-(cytidine 5-diphospho)-2-C-methyl-D-erythritol + ADP + H+ in the cytosol. 4-(cytidine 5-diphospho)-2-C-methyl-D-erythritol kinase (EC 2.7.1.148), encoded by 484020.6.peg.1860.
- 2-phospho-4-(cytidine 5-diphospho)-2-C-methyl-D-erythritol => 2-C-methyl-D-erythritol 2,4-cyclodiphosphate + CMP in the cytosol. 2-C-methyl-D-erythritol 2,4-cyclodiphosphate synthase (EC 4.6.1.12), encoded by 484020.6.peg.745.
- 2-C-methyl-D-erythritol 2,4-cyclodiphosphate + NADH => 1-hydroxy-2-methyl-2-(E)-butenyl 4-diphosphate + H2O + NAD+ in the cytosol. 2C-methyl-D-erythritol 2,4 cyclodiphosphate dehydratase, encoded by 484020.6.peg.492.
- 1-hydroxy-2-methyl-2-(E)-butenyl 4-diphosphate + H+ + NADH => Dimethylallyl diphosphate + H2O + NAD+ in the cytosol. 1-hydroxy-2-methyl-2-(E)-butenyl 4-diphosphate reductase (dmpp) (EC 1.17.1.2), encoded by 484020.6.peg.578.
- 1-hydroxy-2-methyl-2-(E)-butenyl 4-diphosphate + H+ + NADPH <=> Dimethylallyl diphosphate + H2O + NADP+ in the cytosol. 4-hydroxy-3-methylbut-2-enyl diphosphate reductase (NADP), reversible, encoded by 484020.6.peg.578.
- 1-hydroxy-2-methyl-2-(E)-butenyl 4-diphosphate + H+ + NADH => H2O + Isopentenyl diphosphate + NAD+ in the cytosol. 1-hydroxy-2-methyl-2-(E)-butenyl 4-diphosphate reductase (ipdp) (EC 1.17.1.2), encoded by 484020.6.peg.578.
- all-trans-Heptaprenyl diphosphate + Isopentenyl diphosphate => all-trans-Octaprenyl diphosphate + Diphosphate in the cytosol. all-trans-Heptaprenyltransferase, no gene assigned.
- all-trans-Hexaprenyl diphosphate + Isopentenyl diphosphate => all-trans-Heptaprenyl diphosphate + Diphosphate in the cytosol. trans-hexaprenyltranstransferase (EC 2.5.1.-), no gene assigned.
- Farnesyl diphosphate + 3 Isopentenyl diphosphate => all-trans-Hexaprenyl diphosphate + 3 Diphosphate in the cytosol. Hexaprenyl-pyrophosphate-synthase, no gene assigned.
- 1-hydroxy-2-methyl-2-(E)-butenyl 4-diphosphate + H+ + NADPH => H2O + Isopentenyl diphosphate + NADP+ in the cytosol. isopentenyl-diphosphateNAD(P)+ oxidoreductase, encoded by 484020.6.peg.578.

Subsystem: Terpenoid backbone biosynthesis